Cardiolipin Biosynthesis CL(10:0/i-15:0/18:0/i-19:0) (SMP0181438, PW183130)

Organism: Homo sapiens
Category: Metabolite Pathway / Metabolic

Summary:
Cardiolipin (CL) is an important component of the inner mitochondrial membrane where it constitutes about 20% of the total lipid composition. It is essential for the optimal function of numerous enzymes that are involved in mitochondrial energy metabolism (Wikipedia). Cardiolipin biosynthesis occurs mainly in the mitochondria, but there also exists an alternative synthesis route for CDP-diacylglycerol that takes place in the endoplasmic reticulum. This second route may supplement this pathway. All membrane-localized enzymes are coloured dark green in the image. First, dihydroxyacetone phosphate (or glycerone phosphate) from glycolysis is used by the cytosolic enzyme glycerol-3-phosphate dehydrogenase [NAD(+)] to synthesize sn-glycerol 3-phosphate. Second, the mitochondrial outer membrane enzyme glycerol-3-phosphate acyltransferase esterifies an acyl-group to the sn-1 position of sn-glycerol 3-phosphate to form 1-acyl-sn-glycerol 3-phosphate (lysophosphatidic acid or LPA). Third, the enzyme 1-acyl-sn-glycerol-3-phosphate acyltransferase converts LPA into phosphatidic acid (PA or 1,2-diacyl-sn-glycerol 3-phosphate) by esterifying an acyl-group to the sn-2 position of the glycerol backbone. PA is then transferred to the inner mitochondrial membrane to continue cardiolipin synthesis. Fourth, magnesium-dependent phosphatidate cytidylyltransferase catalyzes the conversion of PA into CDP-diacylglycerol. Fifth, CDP-diacylglycerol--glycerol-3-phosphate 3-phosphatidyltransferase synthesizes phosphatidylglycerophosphate (PGP). Sixth, phosphatidylglycerophosphatase and protein-tyrosine phosphatase dephosphorylates PGP to form phosphatidylglycerol (PG). Last, cardiolipin synthase catalyzes the synthesis of cardiolipin by transferring a phosphatidyl group from a second CDP-diacylglycerol to PG. It requires a divalent metal cation cofactor.

References:
PMID 16678169, PMID 21173190, PMID 22409430, PMID 18238778, PMID 16460752, PMID 24549054, PMID 7772607, PMID 14702039, PMID 17974005